AGORA 1.03 Bacillus amyloliquefaciens DSM7: Tyrosine metabolism
Organism: Bacillus amyloliquefaciens DSM7
6 reactions and 15 genes.

- 3,4-Dihydroxymandelaldehyde + H+ + NADH <-> 3,4-Dihydroxyphenylethyleneglycol + NAD+ in the cytosol. 3, 4-Dihydroxyphenylethyleneglycol:NAD+ Oxidoreductase (EC 1.1.1.1), encoded by g.2986.peg.3048 or g.2986.peg.1104 or g.2986.peg.3182.
- 3-Hydroxyphenylacetate + H+ + NADH + O2 -> (3,4-dihydroxyphenyl)acetate + H2O + NAD+ in the cytosol. 3-Hydroxyphenylacetate,NADH:oxygen oxidoreductase (3-hydroxylating), encoded by g.2986.peg.1689.
- 4-hydroxyphenylacetate + H+ + NADH + O2 -> (3,4-dihydroxyphenyl)acetate + H2O + NAD+ in the cytosol. 4-hydroxyphenylacetate,nadh[c]:oxygen oxidoreductase (3-hydroxylating), encoded by g.2986.peg.1689.
- NAD+ + Prephenate -> 3-(4-hydroxyphenyl)pyruvate + CO2 + NADH in the cytosol. prephenate dehydrogenase (EC 1.3.1.12), encoded by 692420.6.peg.2329.
- 2-Oxoglutarate + L-tyrosine <-> 3-(4-hydroxyphenyl)pyruvate + L-glutamate(1-) in the cytosol. Tyrosine Transaminase (EC 2.6.1.1, 2.6.1.5, 2.6.1.57), encoded by ((g.2986.peg.2885 or g.2986.peg.3930 or g.2986.peg.23 or g.2986.peg.656 or g.2986.peg.1688 or g.2986.peg.3227 or g.2986.peg.3735 or g.2986.peg.2400)) or ((g.2986.peg.23)) or ((g.2986.peg.1816) and (g.2986.peg.1816)).
- NADP+ + Prephenate -> 3-(4-hydroxyphenyl)pyruvate + CO2 + NADPH in the cytosol. PrephenateNADP+ oxidoreductase(decarboxylating) (EC 1.3.1.13), encoded by g.2986.peg.1755.

Genes: g.2986.peg.3048, g.2986.peg.1104, g.2986.peg.3182, g.2986.peg.1689, 692420.6.peg.2329, g.2986.peg.1755, g.2986.peg.2885, g.2986.peg.3930, g.2986.peg.23, g.2986.peg.656, g.2986.peg.1688, g.2986.peg.3227, g.2986.peg.3735, g.2986.peg.2400, g.2986.peg.1816